Transport, mitochondrion in Yarrowia lipolytica CLIB122
Subsystem of blankName (SysBioChalmers/Yarrowia_Multifactor), a genome-scale metabolic model of Yarrowia lipolytica CLIB122. It holds 157 reactions.

reaction | equation | compartment | EC | gene rule | PMID
ADP/ATP transporter | ADP [cytoplasm] + ATP [mitochondrion] -> ATP [cytoplasm] + ADP [mitochondrion] | several | - | - | -
ADP/ATP transporter (reversible) | ATP [cytoplasm] + ADP [mitochondrion] -> ADP [cytoplasm] + ATP [mitochondrion] | several | - | - | -
carnithine-acetylcarnithine carrier | O-acetylcarnitine [cytoplasm] + (R)-carnitine [mitochondrion] -> (R)-carnitine [cytoplasm] + O-acetylcarnitine [mitochondrion] | several | - | - | -
coenzyme A transport | coenzyme A [cytoplasm] -> coenzyme A [mitochondrion] | several | - | - | -
fadH2 transport | FADH2 [mitochondrion] -> FADH2 [cytoplasm] | several | - | - | -
iron (II) transport | iron [cytoplasm] -> iron [mitochondrion] | several | - | - | -
NAD transport | NAD [cytoplasm] -> NAD [mitochondrion] | several | - | - | -
NAD transport | dAMP [mitochondrion] + NAD [cytoplasm] -> NAD [mitochondrion] + dAMP [cytoplasm] | several | - | - | -
NAD transport | NAD [cytoplasm] + AMP [mitochondrion] -> NAD [mitochondrion] + AMP [cytoplasm] | several | - | - | -
NAD transport | dGMP [mitochondrion] + NAD [cytoplasm] -> NAD [mitochondrion] + dGMP [cytoplasm] | several | - | - | -
succinate transport | succinate [cytoplasm] + phosphate [mitochondrion] -> phosphate [cytoplasm] + succinate [mitochondrion] | several | - | - | -
succinate-fumarate transport | fumarate [mitochondrion] + succinate [cytoplasm] -> fumarate [cytoplasm] + succinate [mitochondrion] | several | - | - | -
thiamine diphosphate transport | TDP [cytoplasm] -> TDP [mitochondrion] | several | - | - | -
asparagine transport | L-asparagine [cytoplasm] -> L-asparagine [mitochondrion] | several | - | - | -
CO2 transport | carbon dioxide [cytoplasm] -> carbon dioxide [mitochondrion] | several | - | - | -
CO2 transport (reversible) | carbon dioxide [mitochondrion] -> carbon dioxide [cytoplasm] | several | - | - | -
formate transport | formate [mitochondrion] -> formate [cytoplasm] | several | - | - | -
glycine transport | L-glycine [cytoplasm] -> L-glycine [mitochondrion] | several | - | - | -
guanosine transport | guanosine [cytoplasm] -> guanosine [mitochondrion] | several | - | - | -
L-histidine transport, mitochondrial | L-histidine [cytoplasm] -> L-histidine [mitochondrion] | several | - | - | -
L-alanine transport | L-alanine [mitochondrion] -> L-alanine [cytoplasm] | several | - | - | -
L-carnitine transport | (R)-carnitine [mitochondrion] -> (R)-carnitine [cytoplasm] | several | - | - | -
L-isoleucine transport | L-isoleucine [mitochondrion] -> L-isoleucine [cytoplasm] | several | - | - | -
lysine transport | L-lysine [cytoplasm] -> L-lysine [mitochondrion] | several | - | - | -
methionine transport | L-methionine [mitochondrion] -> L-methionine [cytoplasm] | several | - | - | -
NH3 transport | ammonium [cytoplasm] -> ammonium [mitochondrion] | several | - | - | -
NH3 transport (reversible) | ammonium [mitochondrion] -> ammonium [cytoplasm] | several | - | - | -
O-acetylcarnintine transport into mitochondria | O-acetylcarnitine [cytoplasm] -> O-acetylcarnitine [mitochondrion] | several | - | - | -
O2 transport | oxygen [cytoplasm] -> oxygen [mitochondrion] | several | - | - | -
O2 transport (reversible) | oxygen [mitochondrion] -> oxygen [cytoplasm] | several | - | - | -
phenylalanine transport | L-phenylalanine [cytoplasm] -> L-phenylalanine [mitochondrion] | several | - | - | -
pyrophosphate transport | diphosphate [cytoplasm] -> diphosphate [mitochondrion] | several | - | - | -
pyrophosphate transport (reversible) | diphosphate [mitochondrion] -> diphosphate [cytoplasm] | several | - | - | -
riboflavin transport | riboflavin [cytoplasm] -> riboflavin [mitochondrion] | several | - | - | -
serine transport | L-serine [cytoplasm] -> L-serine [mitochondrion] | several | - | - | -
threonine transport | L-threonine [cytoplasm] -> L-threonine [mitochondrion] | several | - | - | -
tryptophan transport | L-tryptophan [cytoplasm] -> L-tryptophan [mitochondrion] | several | - | - | -
tyrosine transport | L-tyrosine [cytoplasm] -> L-tyrosine [mitochondrion] | several | - | - | -
water diffusion | H2O [cytoplasm] -> H2O [mitochondrion] | several | - | - | -
water diffusion (reversible) | H2O [mitochondrion] -> H2O [cytoplasm] | several | - | - | -
Leucine transport | L-leucine [mitochondrion] -> L-leucine [cytoplasm] | several | - | - | -
2-oxoadipate and 2-oxoglutarate transport | (S)-malate [cytoplasm] + 2-oxoadipic acid [mitochondrion] -> 2-oxoadipic acid [cytoplasm] + (S)-malate [mitochondrion] | several | - | - | -
2-oxoadipate and 2-oxoglutarate transport (reversible) | 2-oxoadipic acid [cytoplasm] + (S)-malate [mitochondrion] -> (S)-malate [cytoplasm] + 2-oxoadipic acid [mitochondrion] | several | - | - | -
citrate transport (reversible) | citrate [mitochondrion] + (S)-malate [cytoplasm] -> citrate [cytoplasm] + (S)-malate [mitochondrion] | several | - | - | -
AKG transporter, mitochonrial (reversible) | 2-oxoglutarate [mitochondrion] + citrate [cytoplasm] -> citrate [mitochondrion] + 2-oxoglutarate [cytoplasm] | several | - | - | -
AKG transporter, mitochonrial | citrate [mitochondrion] + 2-oxoglutarate [cytoplasm] -> 2-oxoglutarate [mitochondrion] + citrate [cytoplasm] | several | - | - | -
oxoglutarate/malate exchange | 2-oxoglutarate [mitochondrion] + (S)-malate [cytoplasm] -> 2-oxoglutarate [cytoplasm] + (S)-malate [mitochondrion] | several | - | - | -
citrate transport | citrate [cytoplasm] + (S)-malate [mitochondrion] -> citrate [mitochondrion] + (S)-malate [cytoplasm] | several | - | - | -
citrate transport (reversible) | phosphoenolpyruvate [cytoplasm] + citrate [mitochondrion] -> citrate [cytoplasm] + phosphoenolpyruvate [mitochondrion] | several | - | - | -
citrate transport | citrate [cytoplasm] + phosphoenolpyruvate [mitochondrion] -> phosphoenolpyruvate [cytoplasm] + citrate [mitochondrion] | several | - | - | -
citrate transport (reversible) | citrate [mitochondrion] + isocitrate [cytoplasm] -> isocitrate [mitochondrion] + citrate [cytoplasm] | several | - | - | -
citrate transport | isocitrate [mitochondrion] + citrate [cytoplasm] -> citrate [mitochondrion] + isocitrate [cytoplasm] | several | - | - | -
malate transport | (S)-malate [cytoplasm] + phosphate [mitochondrion] -> phosphate [cytoplasm] + (S)-malate [mitochondrion] | several | - | - | -
3-hexaprenyl-4,5-dihydroxybenzoate transport | 3-hexaprenyl-4,5-dihydroxybenzoic acid [cytoplasm] -> 3-hexaprenyl-4,5-dihydroxybenzoic acid [mitochondrion] | several | - | - | -
3-hexaprenyl-4,5-dihydroxybenzoate transport (reversible) | 3-hexaprenyl-4,5-dihydroxybenzoic acid [mitochondrion] -> 3-hexaprenyl-4,5-dihydroxybenzoic acid [cytoplasm] | several | - | - | -
aspartate transport | H+_p+1 [cytoplasm] + L-aspartate [cytoplasm] -> H+_p+1 [mitochondrion] + L-aspartate [mitochondrion] | several | - | - | -
aspartate transport (reversible) | H+_p+1 [mitochondrion] + L-aspartate [mitochondrion] -> H+_p+1 [cytoplasm] + L-aspartate [cytoplasm] | several | - | - | -
CTP transport | H+_p+1 [cytoplasm] + CMP [mitochondrion] + CTP [cytoplasm] -> CTP [mitochondrion] + H+_p+1 [mitochondrion] + CMP [cytoplasm] | several | - | - | -
CTP/CMP antiport | 2 H+_p+1 [cytoplasm] + CMP [mitochondrion] + CTP [cytoplasm] -> CTP [mitochondrion] + 2 H+_p+1 [mitochondrion] + CMP [cytoplasm] | several | - | - | -
D-lactate transport | (R)-lactate [cytoplasm] + H+_p+1 [cytoplasm] -> H+_p+1 [mitochondrion] + (R)-lactate [mitochondrion] | several | - | - | -
D-lactate/pyruvate antiport (reversible) | pyruvate [cytoplasm] + (R)-lactate [mitochondrion] -> (R)-lactate [cytoplasm] + pyruvate [mitochondrion] | several | - | - | -
D-lactate/pyruvate antiport | (R)-lactate [cytoplasm] + pyruvate [mitochondrion] -> pyruvate [cytoplasm] + (R)-lactate [mitochondrion] | several | - | - | -
pyruvate transport | H+_p+1 [cytoplasm] + pyruvate [cytoplasm] -> H+_p+1 [mitochondrion] + pyruvate [mitochondrion] | several | - | - | -
GTP/GDP translocase | H+_p+1 [cytoplasm] + GDP [mitochondrion] + GTP [cytoplasm] -> GTP [mitochondrion] + GDP [cytoplasm] + H+_p+1 [mitochondrion] | several | - | - | -
L-glutamate transport | H+_p+1 [cytoplasm] + L-glutamate [cytoplasm] -> H+_p+1 [mitochondrion] + L-glutamate [mitochondrion] | several | - | - | -
ornithine transport | H+_p+1 [cytoplasm] + ornithine [mitochondrion] -> H+_p+1 [mitochondrion] + ornithine [cytoplasm] | several | - | - | -
oxaloacetate transport | H+_p+1 [cytoplasm] + oxaloacetate [cytoplasm] -> H+_p+1 [mitochondrion] + oxaloacetate [mitochondrion] | several | - | - | -
phosphate transport | H+_p+1 [cytoplasm] + phosphate [cytoplasm] -> H+_p+1 [mitochondrion] + phosphate [mitochondrion] | several | - | - | -
UTP transport | H+_p+1 [cytoplasm] + UMP [mitochondrion] + UTP [cytoplasm] + FMN [mitochondrion] -> UTP [mitochondrion] + UMP [cytoplasm] + H+_p+1 [mitochondrion] + FMN [cytoplasm] | several | - | - | -
UTP/UMP antiport | 2 H+_p+1 [cytoplasm] + UMP [mitochondrion] + UTP [cytoplasm] -> UTP [mitochondrion] + UMP [cytoplasm] + 2 H+_p+1 [mitochondrion] | several | - | - | -
arginine transport | H+_p+1 [cytoplasm] + L-arginine [cytoplasm] -> H+_p+1 [mitochondrion] + L-arginine [mitochondrion] | several | - | - | -
proton leak | H+_p+1 [cytoplasm] -> H+_p+1 [mitochondrion] | several | - | - | -
aspartate-glutamate transporter | L-aspartate [mitochondrion] + L-glutamate [cytoplasm] -> L-aspartate [cytoplasm] + L-glutamate [mitochondrion] | several | - | - | -
isopentenyl diphosphate transport | isopentenyl diphosphate [cytoplasm] -> isopentenyl diphosphate [mitochondrion] | several | - | - | -
isopentenyl diphosphate transport (reversible) | isopentenyl diphosphate [mitochondrion] -> isopentenyl diphosphate [cytoplasm] | several | - | - | -
L-lactate transport | (S)-lactate [cytoplasm] -> (S)-lactate [mitochondrion] | several | - | - | -
L-lactate transport (reversible) | (S)-lactate [mitochondrion] -> (S)-lactate [cytoplasm] | several | - | - | -
pentaprenyl diphosphate transport | pentaprenyl diphosphate [cytoplasm] -> pentaprenyl diphosphate [mitochondrion] | several | - | - | -
pentaprenyl diphosphate transport (reversible) | pentaprenyl diphosphate [mitochondrion] -> pentaprenyl diphosphate [cytoplasm] | several | - | - | -
S-adenosyl-L-methionine transport | S-adenosyl-L-methionine [cytoplasm] -> S-adenosyl-L-methionine [mitochondrion] | several | - | - | -
S-adenosyl-L-methionine transport (reversible) | S-adenosyl-L-methionine [mitochondrion] -> S-adenosyl-L-methionine [cytoplasm] | several | - | - | -
2-dehydro-3-deoxy-D-arabino-heptonate7-phohsphate transport | 7-phospho-2-dehydro-3-deoxy-D-arabino-heptonic acid [cytoplasm] -> 7-phospho-2-dehydro-3-deoxy-D-arabino-heptonic acid [mitochondrion] | several | - | - | -
2-dehydro-3-deoxy-D-arabino-heptonate7-phohsphate transport (reversible) | 7-phospho-2-dehydro-3-deoxy-D-arabino-heptonic acid [mitochondrion] -> 7-phospho-2-dehydro-3-deoxy-D-arabino-heptonic acid [cytoplasm] | several | - | - | -
2-dehydropantoate transport | 2-dehydropantoate [cytoplasm] -> 2-dehydropantoate [mitochondrion] | several | - | - | -
2-dehydropantoate transport (reversible) | 2-dehydropantoate [mitochondrion] -> 2-dehydropantoate [cytoplasm] | several | - | - | -
2-isopropylmalate transport | 2-isopropylmalate [cytoplasm] -> 2-isopropylmalate [mitochondrion] | several | - | - | -
2-isopropylmalate transport (reversible) | 2-isopropylmalate [mitochondrion] -> 2-isopropylmalate [cytoplasm] | several | - | - | -
2-oxobutanoate transporter | 2-oxobutanoate [cytoplasm] -> 2-oxobutanoate [mitochondrion] | several | - | - | -
2-oxobutanoate transporter (reversible) | 2-oxobutanoate [mitochondrion] -> 2-oxobutanoate [cytoplasm] | several | - | - | -
3-carboxy-4-methyl-2-oxopentanoate transport | (2S)-2-isopropyl-3-oxosuccinate [cytoplasm] -> (2S)-2-isopropyl-3-oxosuccinate [mitochondrion] | several | - | - | -
3-carboxy-4-methyl-2-oxopentanoate transport (reversible) | (2S)-2-isopropyl-3-oxosuccinate [mitochondrion] -> (2S)-2-isopropyl-3-oxosuccinate [cytoplasm] | several | - | - | -
3-methyl-2-oxopentanoate transport | (S)-3-methyl-2-oxopentanoate [cytoplasm] -> (S)-3-methyl-2-oxopentanoate [mitochondrion] | several | - | - | -
3-methyl-2-oxopentanoate transport (reversible) | (S)-3-methyl-2-oxopentanoate [mitochondrion] -> (S)-3-methyl-2-oxopentanoate [cytoplasm] | several | - | - | -
3-octaprenyl-4-hydroxybenzoate transport | 3-hexaprenyl-4-hydroxybenzoic acid [cytoplasm] -> 3-hexaprenyl-4-hydroxybenzoic acid [mitochondrion] | several | - | - | -
3-octaprenyl-4-hydroxybenzoate transport (reversible) | 3-hexaprenyl-4-hydroxybenzoic acid [mitochondrion] -> 3-hexaprenyl-4-hydroxybenzoic acid [cytoplasm] | several | - | - | -
4-aminobenzoate transport | 4-aminobenzoate [cytoplasm] -> 4-aminobenzoate [mitochondrion] | several | - | - | -
4-aminobenzoate transport (reversible) | 4-aminobenzoate [mitochondrion] -> 4-aminobenzoate [cytoplasm] | several | - | - | -
4-aminobutanal transport | 4-aminobutanal [cytoplasm] -> 4-aminobutanal [mitochondrion] | several | - | - | -
4-aminobutanal transport (reversible) | 4-aminobutanal [mitochondrion] -> 4-aminobutanal [cytoplasm] | several | - | - | -
4-aminobutyrate transport | gamma-aminobutyrate [cytoplasm] -> gamma-aminobutyrate [mitochondrion] | several | - | - | -
4-aminobutyrate transport (reversible) | gamma-aminobutyrate [mitochondrion] -> gamma-aminobutyrate [cytoplasm] | several | - | - | -
4-hydroxy-2-oxoglutarate transport | 4-hydroxy-2-oxoglutarate [cytoplasm] -> 4-hydroxy-2-oxoglutarate [mitochondrion] | several | - | - | -
4-hydroxy-2-oxoglutarate transport (reversible) | 4-hydroxy-2-oxoglutarate [mitochondrion] -> 4-hydroxy-2-oxoglutarate [cytoplasm] | several | - | - | -
4-hydroxybenzoate transport | 4-hydroxybenzoate [cytoplasm] -> 4-hydroxybenzoate [mitochondrion] | several | - | - | -
4-hydroxybenzoate transport (reversible) | 4-hydroxybenzoate [mitochondrion] -> 4-hydroxybenzoate [cytoplasm] | several | - | - | -
5-aminolevulinate transport | 5-aminolevulinate [cytoplasm] -> 5-aminolevulinate [mitochondrion] | several | - | - | -
5-aminolevulinate transport (reversible) | 5-aminolevulinate [mitochondrion] -> 5-aminolevulinate [cytoplasm] | several | - | - | -
acetaldehyde transport | acetaldehyde [mitochondrion] -> acetaldehyde [cytoplasm] | several | - | - | -
acetaldehyde transport (reversible) | acetaldehyde [cytoplasm] -> acetaldehyde [mitochondrion] | several | - | - | -
adenine transport | adenine [cytoplasm] -> adenine [mitochondrion] | several | - | - | -
adenine transport (reversible) | adenine [mitochondrion] -> adenine [cytoplasm] | several | - | - | -
adenosine 3',5'-bisphosphate transport | adenosine 3',5'-bismonophosphate [cytoplasm] -> adenosine 3',5'-bismonophosphate [mitochondrion] | several | - | - | -
adenosine 3',5'-bisphosphate transport (reversible) | adenosine 3',5'-bismonophosphate [mitochondrion] -> adenosine 3',5'-bismonophosphate [cytoplasm] | several | - | - | -
D-erythrose 4-phosphate transport | D-erythrose 4-phosphate [cytoplasm] -> D-erythrose 4-phosphate [mitochondrion] | several | - | - | -
D-erythrose 4-phosphate transport (reversible) | D-erythrose 4-phosphate [mitochondrion] -> D-erythrose 4-phosphate [cytoplasm] | several | - | - | -
dhnpt transport | 7,8-dihydroneopterin [cytoplasm] -> 7,8-dihydroneopterin [mitochondrion] | several | - | - | -
dhnpt transport (reversible) | 7,8-dihydroneopterin [mitochondrion] -> 7,8-dihydroneopterin [cytoplasm] | several | - | - | -
dihydrofolate transport | dihydrofolic acid [cytoplasm] -> dihydrofolic acid [mitochondrion] | several | - | - | -
dihydrofolate transport (reversible) | dihydrofolic acid [mitochondrion] -> dihydrofolic acid [cytoplasm] | several | - | - | -
dihydropteroate transport | 7,8-dihydropteroate [cytoplasm] -> 7,8-dihydropteroate [mitochondrion] | several | - | - | -
dihydropteroate transport (reversible) | 7,8-dihydropteroate [mitochondrion] -> 7,8-dihydropteroate [cytoplasm] | several | - | - | -
dihydroxyacetone phosphate transport | dihydroxyacetone phosphate [mitochondrion] -> dihydroxyacetone phosphate [cytoplasm] | several | - | - | -
dihydroxyacetone phosphate transport (reversible) | dihydroxyacetone phosphate [cytoplasm] -> dihydroxyacetone phosphate [mitochondrion] | several | - | - | -
ethanol transport, mitochondrial | ethanol [cytoplasm] -> ethanol [mitochondrion] | several | - | - | -
ethanol transport, mitochondrial (reversible) | ethanol [mitochondrion] -> ethanol [cytoplasm] | several | - | - | -
farnesyl diphosphate transport | farnesyl diphosphate [cytoplasm] -> farnesyl diphosphate [mitochondrion] | several | - | - | -
farnesyl diphosphate transport (reversible) | farnesyl diphosphate [mitochondrion] -> farnesyl diphosphate [cytoplasm] | several | - | - | -
glycerol-3-phosphate shuttle | glycerol 3-phosphate [cytoplasm] -> glycerol 3-phosphate [mitochondrion] | several | - | - | -
glycerol-3-phosphate shuttle (reversible) | glycerol 3-phosphate [mitochondrion] -> glycerol 3-phosphate [cytoplasm] | several | - | - | -
glycoaldehyde transport | glycolaldehyde [cytoplasm] -> glycolaldehyde [mitochondrion] | several | - | - | -
glycoaldehyde transport (reversible) | glycolaldehyde [mitochondrion] -> glycolaldehyde [cytoplasm] | several | - | - | -
guanine transport | guanine [cytoplasm] -> guanine [mitochondrion] | several | - | - | -
guanine transport (reversible) | guanine [mitochondrion] -> guanine [cytoplasm] | several | - | - | -
hydroxymethylglutaryl-CoA transport | 3-hydroxy-3-methylglutaryl-CoA [cytoplasm] -> 3-hydroxy-3-methylglutaryl-CoA [mitochondrion] | several | - | - | -
hydroxymethylglutaryl-CoA transport (reversible) | 3-hydroxy-3-methylglutaryl-CoA [mitochondrion] -> 3-hydroxy-3-methylglutaryl-CoA [cytoplasm] | several | - | - | -
indole-3-acetate transport | indole-3-acetate [cytoplasm] -> indole-3-acetate [mitochondrion] | several | - | - | -
indole-3-acetate transport (reversible) | indole-3-acetate [mitochondrion] -> indole-3-acetate [cytoplasm] | several | - | - | -
isoamyl alcohol transport | isoamylol [cytoplasm] -> isoamylol [mitochondrion] | several | - | - | -
isoamyl alcohol transport (reversible) | isoamylol [mitochondrion] -> isoamylol [cytoplasm] | several | - | - | -
L-erythro-4-hydroxyglutamate transport | erythro-4-hydroxy-L-glutamic acid [cytoplasm] -> erythro-4-hydroxy-L-glutamic acid [mitochondrion] | several | - | - | -
L-erythro-4-hydroxyglutamate transport (reversible) | erythro-4-hydroxy-L-glutamic acid [mitochondrion] -> erythro-4-hydroxy-L-glutamic acid [cytoplasm] | several | - | - | -
L-proline transport | L-proline [cytoplasm] -> L-proline [mitochondrion] | several | - | - | -
L-proline transport (reversible) | L-proline [mitochondrion] -> L-proline [cytoplasm] | several | - | - | -
panthetheine 4'-phosphate transport | pantetheine 4'-phosphate [cytoplasm] -> pantetheine 4'-phosphate [mitochondrion] | several | - | - | -
panthetheine 4'-phosphate transport (reversible) | pantetheine 4'-phosphate [mitochondrion] -> pantetheine 4'-phosphate [cytoplasm] | several | - | - | -
protoporphyrinogen IX transport | protoporphyrinogen [cytoplasm] -> protoporphyrinogen [mitochondrion] | several | - | - | -
protoporphyrinogen IX transport (reversible) | protoporphyrinogen [mitochondrion] -> protoporphyrinogen [cytoplasm] | several | - | - | -
PRPP transport | PRPP [cytoplasm] -> PRPP [mitochondrion] | several | - | - | -
PRPP transport (reversible) | PRPP [mitochondrion] -> PRPP [cytoplasm] | several | - | - | -
quinolinate transport | quinolinate [cytoplasm] -> quinolinate [mitochondrion] | several | - | - | -
quinolinate transport (reversible) | quinolinate [mitochondrion] -> quinolinate [cytoplasm] | several | - | - | -
S-adenosyl-L-homocysteine transport | S-adenosyl-L-homocysteine [cytoplasm] -> S-adenosyl-L-homocysteine [mitochondrion] | several | - | - | -
S-adenosyl-L-homocysteine transport (reversible) | S-adenosyl-L-homocysteine [mitochondrion] -> S-adenosyl-L-homocysteine [cytoplasm] | several | - | - | -
valine transport | L-valine [cytoplasm] -> L-valine [mitochondrion] | several | - | - | -
valine transport (reversible) | L-valine [mitochondrion] -> L-valine [cytoplasm] | several | - | - | -
heme a transport | heme a [mitochondrion] -> heme a [cytoplasm] | several | - | - | -
heme a transport (reversible) | heme a [cytoplasm] -> heme a [mitochondrion] | several | - | - | -